One subsystem of ATLASmodel_new (apachecolab/GEM-Generation-Pipeline), a genome-scale metabolic model of an organism or community that the file does not name: 19 reactions.
The model file names no subsystems; reactions are grouped by the subsystem or pathway that their identifiers have in BiGG, VMH, KEGG or MetaCyc, so a group may be only a fragment of its pathway.

1. R1238
   NADPH + H+ + 3-Hydroxy-3-methyl-2-oxopentanoic acid ⇌ NADP+|NADP|Nicotinamideadenine dinucleotide phosphate|beta-Nicotinamideadenine dinucleotide phosphate|TPN|Triphosphopyridinenucleotide| + 2,3-Dihydroxy-3-methylpentanoate

2. R132614
   2,3-Dihydroxy-3-methylpentanoate ⇌ H2O + (S)-3-Methyl-2-oxopentanoic acid

3. R7141
   NADH|DPNH|Reducednicotinamide adenine dinucleotide| + Ammonia + H+ + (S)-3-Methyl-2-oxopentanoic acid ⇌ H2O + NAD+|NAD|Nicotinamideadenine dinucleotide|DPN|Diphosphopyridinenucleotide|Nadide| + L-Isoleucine

4. R490
   NADH|DPNH|Reducednicotinamide adenine dinucleotide| + H+ + (2S)-2-Isopropyl-3-oxosuccinate ⇌ NAD+|NAD|Nicotinamideadenine dinucleotide|DPN|Diphosphopyridinenucleotide|Nadide| + (2R,3S)-3-Isopropylmalate

5. R1562
   NAD+|NAD|Nicotinamideadenine dinucleotide|DPN|Diphosphopyridinenucleotide|Nadide| + L-threo-3-Methylmalate ⇌ NADH|DPNH|Reducednicotinamide adenine dinucleotide| + CO2 + H+ + 2-Oxobutanoate

6. R27466
   Pyruvate + 2-Oxobutanoate ⇌ CO2 + 2-Aceto-2-hydroxybutanoate

7. R1609
   3-Hydroxy-3-methyl-2-oxopentanoic acid ⇌ 2-Aceto-2-hydroxybutanoate

8. R132247
   H2O + 2-Isopropylmaleate ⇌ (2R,3S)-3-Isopropylmalate

9. R1236
   NADPH + H+ + 3-Hydroxy-3-methyl-2-oxobutanoic acid ⇌ NADP+|NADP|Nicotinamideadenine dinucleotide phosphate|beta-Nicotinamideadenine dinucleotide phosphate|TPN|Triphosphopyridinenucleotide| + 2,3-Dihydroxy-3-methylbutanoate

10. R1638
   (2S)-2-Isopropyl-3-oxosuccinate ⇌ CO2 + 4-Methyl-2-oxopentanoate

11. R42174
   CoA|CoenzymeA|CoA-SH| + Citramalate ⇌ H2O + Pyruvate + Acetyl-CoA|Acetylcoenzyme A|

12. R47784
   Pyruvate + L-Valine ⇌ L-Alanine + 3-Methyl-2-oxobutanoic acid

13. R42179
   CoA|CoenzymeA|CoA-SH| + alpha-Isopropylmalate ⇌ H2O + Acetyl-CoA|Acetylcoenzyme A| + 3-Methyl-2-oxobutanoic acid

14. R137840
   (R)-2,3-Dihydroxy-3-methylbutanoate ⇌ H2O + 3-Methyl-2-oxobutanoic acid

15. R137618
   CO2 + (S)-2-Acetolactate ⇌ 2 Pyruvate

16. R132219
   H2O + 2-Isopropylmaleate ⇌ alpha-Isopropylmalate

17. R137545
   (S)-2-Acetolactate ⇌ 3-Hydroxy-3-methyl-2-oxobutanoic acid

18. R137822
   (R)-2-Methylmalate ⇌ H2O + 2-Methylmaleate

19. R137827
   H2O + 2-Methylmaleate ⇌ D-erythro-3-Methylmalate

Subsystem: Valine, leucine and isoleucine biosynthesis